Cardiolipin Biosynthesis CL(a-13:0/i-12:0/i-17:0/a-15:0) (SMP0045456, PW046362)

Organism: Homo sapiens
Category: Metabolite Pathway / Disease

Description
Cardiolipin (CL) is an important component of the inner mitochondrial membrane where it constitutes about 20% of the total lipid composition. It is essential for the optimal function of numerous enzymes that are involved in mitochondrial energy metabolism. (Wikipedia) Cardiolipin biosynthesis occurs mainly in the mitochondria, but there also exists an alternative synthesis route for CDP-diacylglycerol that takes place in the endoplasmic reticulum. This second route may supplement this pathway. All membrane-localized enzymes are coloured dark green in the image. First, dihydroxyacetone phosphate (or glycerone phosphate) from glycolysis is used by the cytosolic enzyme glycerol-3-phosphate dehydrogenase [NAD(+)] to synthesize sn-glycerol 3-phosphate. Second, the mitochondrial outer membrane enzyme glycerol-3-phosphate acyltransferase esterifies an acyl-group to the sn-1 position of sn-glycerol 3-phosphate to form 1-acyl-sn-glycerol 3-phosphate (lysophosphatidic acid or LPA). Third, the enzyme 1-acyl-sn-glycerol-3-phosphate acyltransferase converts LPA into phosphatidic acid (PA or 1,2-diacyl-sn-glycerol 3-phosphate) by esterifying an acyl-group to the sn-2 position of the glycerol backbone. PA is then transferred to the inner mitochondrial membrane to continue cardiolipin synthesis. Fourth, magnesium-dependent phosphatidate cytidylyltransferase catalyzes the conversion of PA into CDP-diacylglycerol. Fifth, CDP-diacylglycerol--glycerol-3-phosphate 3-phosphatidyltransferase synthesizes phosphatidylglycerophosphate (PGP). Sixth, phosphatidylglycerophosphatase and protein-tyrosine phosphatase dephosphorylates PGP to form phosphatidylglycerol (PG). Last, cardiolipin synthase catalyzes the synthesis of cardiolipin by transferring a phosphatidyl group from a second CDP-diacylglycerol to PG. It requires a divalent metal cation cofactor. Newly synthesized cardiolipins undergo remodeling, a process carried out by the enzyme tafazzin. A mutated tafazzin gene disrupts this post-synthetic remodeling and causes Barth syndrome (BTHS), an X-linked human disease (PMID: 16973164). BTHS patients seem to lack acyl specificity and consequently, many potential cardiolipin species can exist (PMID: 16226238).

Reactions
1. NADH + Dihydroxyacetone phosphate + Hydrogen Ion => NAD + Glycerol 3-phosphate; catalyst: Glycerol-3-phosphate dehydrogenase [NAD(+)], cytoplasmic (GPD1)
2. Anteisotridecanoyl-CoA + Glycerol 3-phosphate => Coenzyme A + LPA(a-13:0/0:0); catalyst: Glycerol-3-phosphate acyltransferase 1, mitochondrial (GPAM)
3. Isododecanoyl-CoA + LPA(a-13:0/0:0) => Coenzyme A + PA(a-13:0/i-12:0); catalyst: 1-acyl-sn-glycerol-3-phosphate acyltransferase epsilon (AGPAT5)
4. PA(a-13:0/i-12:0) + Cytidine triphosphate => CDP-DG(a-13:0/i-12:0) + Pyrophosphate; catalyst: Phosphatidate cytidylyltransferase 2 (CDS2); EC 2.7.7.41
5. CDP-DG(a-13:0/i-12:0) + Glycerol 3-phosphate => Cytidine monophosphate + PGP(a-13:0/i-12:0); catalyst: CDP-diacylglycerol--glycerol-3-phosphate 3-phosphatidyltransferase, mitochondrial (PGS1); EC 2.7.8.5
6. Water + PGP(a-13:0/i-12:0) => PG(a-13:0/i-12:0) + Phosphate; catalyst: Phosphatidylglycerophosphatase and protein-tyrosine phosphatase 1 (PTPMT1)
7. CDP-DG(i-17:0/a-15:0) + PG(a-13:0/i-12:0) => Cytidine monophosphate + CL(a-13:0/i-12:0/i-17:0/a-15:0); catalyst: Cardiolipin synthase (CRLS1)

Linked pathways
Glycolysis via Dihydroxyacetone phosphate

Proteins
Phosphatidate cytidylyltransferase 2 (CDS2, O95674); Cardiolipin synthase (CRLS1, Q9UJA2); CDP-diacylglycerol--glycerol-3-phosphate 3-phosphatidyltransferase, mitochondrial (PGS1, Q32NB8); Glycerol-3-phosphate acyltransferase 1, mitochondrial (GPAM, Q9HCL2); Glycerol-3-phosphate dehydrogenase [NAD(+)], cytoplasmic (GPD1, P21695); Phosphatidylglycerophosphatase and protein-tyrosine phosphatase 1 (PTPMT1, Q8WUK0); 1-acyl-sn-glycerol-3-phosphate acyltransferase epsilon (AGPAT5, Q9NUQ2)

Metabolites
Anteisotridecanoyl-CoA; CDP-DG(a-13:0/i-12:0); CDP-DG(i-17:0/a-15:0); CL(a-13:0/i-12:0/i-17:0/a-15:0); Coenzyme A; Cytidine monophosphate; Cytidine triphosphate; Dihydroxyacetone phosphate; Glycerol 3-phosphate; Hydrogen Ion; Isododecanoyl-CoA; LPA(a-13:0/0:0); NAD; NADH; PA(a-13:0/i-12:0); PG(a-13:0/i-12:0); PGP(a-13:0/i-12:0); Phosphate; Pyrophosphate; Water

References
PMID 16678169, PMID 21173190, PMID 22409430, PMID 18238778, PMID 16460752, PMID 24549054, PMID 7772607, PMID 14702039, PMID 17974005